774.13 (emmamglass/PATHGENN): Glyoxylate and dicarboxylate metabolism
Organism: Bartonella bacilliformis
3 reactions and 8 genes.
The model file names no subsystems; reactions are grouped by the subsystem or pathway that their identifiers have in BiGG, VMH, KEGG or MetaCyc, so a group may be only a fragment of its pathway.
Identifiers like bbk:BARBAKC583_1096 are KEGG genes, often of other species, which seem to stand in for this genome's matching genes.

reaction | equation | compartment | EC | gene rule | PMID
Aminomethyltransferase | Glycine + NAD + Tetrahydrofolate ⇌ NADH + CO2 + NH3 + 5-10-Methylenetetrahydrofolate | cytosol | 1.4.4.2, 1.8.1.4, 2.1.2.10 | bbk:BARBAKC583_1096 or bbk:BARBAKC583_1095 or bbk:BARBAKC583_0537 or bbk:BARBAKC583_1094 or bbk:BARBAKC583_0027 or msd:MYSTI_06963 | -
Nad+ Oxidoreductase | NAD + Formate → NADH + CO2 | cytosol | 1.17.1.9, 1.2.1.2 | psos:POS17_0328 | -
Phosphoglycolate Phosphatase, Glyoxysomal | 2-Phosphoglycolate + H2O → Phosphate + Glycolate | cytosol | 3.1.3.18 | bme:BMEI1446 | -